AGORA2 Streptococcus agalactiae SS1014: Inositol phosphate metabolism
Organism: Streptococcus agalactiae SS1014
6 reactions and 5 genes.

1. ATP:1D-Myo-Inositol-1, 3, 4, 6-Tetrakisphosphate 5-Phosphotransferase (HMR_6568), EC 2.7.1.140
   ATP + myo-inositol 1,3,4,6-tetrakisphosphate(8-) → ADP + proton + myo-inositol 1,3,4,5,6-pentakisphosphate(10-)  (cytosol)
   Genes: GBS1014_RS01115 or WP_000604245.1

2. myo-Inositol-hexakisphosphate 6-phosphohydrolase (MINOHPPH)
   Water + myo-inositol hexakisphosphate(12-) ⇌ myo-inositol 1,3,4,5,6-pentakisphosphate(10-) + hydrogenphosphate  (cytosol)
   Genes: GBS1014_RS06650

3. Myo-Inositol 1-Phosphatase (MI1PP), EC 3.1.3.25
   Water + 1D-myo-inositol 1-phosphate(2-) → myo-inositol + hydrogenphosphate  (cytosol)
   Genes: GBS1014_RS04845

4. Myo-Inositol 3-Phosphatase (MI3PP), EC 3.1.3.25
   Water + 1D-myo-inositol 3-phosphate(2-) → myo-inositol + hydrogenphosphate  (cytosol)
   Genes: GBS1014_RS04845

5. Myo-Inositol 4-Phosphatase (MI4PP), EC 3.1.3.25
   Water + 1D-myo-inositol 4-phosphate(2-) → myo-inositol + hydrogenphosphate  (cytosol)
   Genes: GBS1014_RS04845

6. ATP:1-phosphatidyl-1D-myo-inositol-4-phosphate 5-phosphotransferase (PMIPPT)
   ATP + 1-phosphatidyl-1D-myo-inositol 4-phosphate(3-) ⇌ ADP + proton + phosphatidylinositol 4,5-bisphosphate  (cytosol)
   Genes: QOR44_RS03075

Genes: GBS1014_RS01115, WP_000604245.1, GBS1014_RS04845, GBS1014_RS06650, QOR44_RS03075